AGORA2 Helicobacter pylori Hp P 3: Vitamin B12 metabolism
Organism: Helicobacter pylori Hp P 3
10 reactions and 1 gene.
Reactions are grouped by the subsystem they have in other AGORA2 strains.

- ATP + Cobinamide + H+ ⇌ Adenosyl cobinamide + triphosphate(5-) in the cytoplasm. Cobinamide adenyltransferase (EC 2.5.1.17), no gene assigned.
- Adenosyl cobinamide + ATP → Adenosyl cobinamide phosphate + ADP + H+ in the cytoplasm. Adenosyl cobinamide kinase (EC 2.7.1.156), no gene assigned.
- Adenosyl cobinamide phosphate + GTP + H+ → Adenosine-GDP-cobinamide + Diphosphate in the cytoplasm. Adenosyl cobinamide phosphate guanyltransferase (EC 2.7.1.156), no gene assigned.
- Adenosine-GDP-cobinamide + N1-(alpha-D-ribosyl)-5,6-dimethylbenzimidazole → Adenosylcobalamin + GMP + H+ in the cytoplasm. Adenosylcobalamin 5-phosphate synthase (EC 3.1.3.73), no gene assigned.
- 2 S-Adenosyl-L-methionine + Coproporphyrinogen III → 2 CO2 + 2 5-Deoxyadenosine + 2 L-methionine + Protoporphyrinogen IX in the cytoplasm. Oxygen Independent coproporphyrinogen-III oxidase (EC 1.3.99.22), encoded by AYS23_RS04075.
- 3 Fumarate + Protoporphyrinogen IX → Protoporphyrin + 3 Succinate in the cytoplasm. protoporphyrinogen oxidase (anaerobic) (EC 1.3.3.4), no gene assigned.
- N1-(5-Phospho-alpha-D-ribosyl)-5,6-dimethylbenzimidazole + H2O → phosphate + N1-(alpha-D-ribosyl)-5,6-dimethylbenzimidazole in the cytoplasm. alpha-ribazole 5-phosphate phosphatase (EC 3.1.3.-), no gene assigned.
- 2 S-Adenosyl-L-methionine + Uroporphyrinogen III → 2 S-Adenosyl-L-homocysteine + dihydrosirohydrochlorin + H+ in the cytoplasm. uroporphyrinogen methyltransferase (EC 2.1.1.107), no gene assigned.
- dihydrosirohydrochlorin + NAD+ → H+ + NADH + sirohydrochlorin in the cytoplasm. sirohydrochlorin dehydrogenase (NAD) (EC 1.3.1.76, 2.1.1.107), no gene assigned.
- Fe2+ + sirohydrochlorin → 3 H+ + Siroheme in the cytoplasm. sirohydrochlorin ferrochelatase (EC 2.1.1.107, 1.3.1.76, 4.99.1.4), no gene assigned.